De Novo Triacylglycerol Biosynthesis TG(21:0/12:0/a-15:0) (SMP0035315, PW036217)

Organism: Homo sapiens
Category: Metabolic

Description:
A triglyceride (TG, triacylglycerol, TAG, or triacylglyceride) is an ester derived from glycerol and three fatty acids. Triglycerides are the main constituents of body fat in humans and other animals, as well as vegetable fat. They are also present in the blood to enable the bidirectional transference of adipose fat and blood glucose from the liver, and are a major component of human skin oils. (Wikipedia) De novo biosynthesis of triglycerides is also known as the phosphatidic acid pathway, and it is mainly associated with the liver and adipose tissue. All membrane-localized enzymes are coloured dark green in the image. First, dihydroxyacetone phosphate (or glycerone phosphate) from glycolysis is used by the cytosolic enzyme glycerol-3-phosphate dehydrogenase [NAD(+)] to synthesize sn-glycerol 3-phosphate. Second, the mitochondrial outer membrane enzyme glycerol-3-phosphate acyltransferase esterifies an acyl-group to the sn-1 position of sn-glycerol 3-phosphate to form 1-acyl-sn-glycerol 3-phosphate (lysophosphatidic acid or LPA). The next three steps are localized to the endoplasmic reticulum membrane. The enzyme 1-acyl-sn-glycerol-3-phosphate acyltransferase converts LPA into phosphatidic acid (1,2-diacyl-sn-glycerol 3-phosphate) by esterifying an acyl-group to the sn-2 position of the glycerol backbone. Next, magnesium-dependent phosphatidate phosphatase catalyzes the conversion of phosphatidic acid into diacylglycerol. Last, the enzyme diacylglycerol O-acyltransferase synthesizes triacylglycerol from diacylglycerol and a fatty acyl-CoA.

Proteins:
Glycerol-3-phosphate acyltransferase 1, mitochondrial (GPAM, Q9HCL2); Glycerol-3-phosphate dehydrogenase [NAD(+)], cytoplasmic (GPD1, P21695); 1-acyl-sn-glycerol-3-phosphate acyltransferase alpha (AGPAT1, Q99943); Diacylglycerol O-acyltransferase 1 (DGAT1, O75907); Phosphatidate phosphatase LPIN1 (LPIN1, Q14693)

Metabolites:
Anteisopentadecanoyl-CoA; Coenzyme A; DG(21:0/12:0/0:0); Dihydroxyacetone phosphate; Glycerol 3-phosphate; Heneicosanoyl-CoA; Hydrogen Ion; LPA(21:0/0:0); Lauroyl-CoA; NAD; NADH; PA(21:0/12:0); Phosphate; TG(21:0/12:0/a-15:0); Water

Reactions:
1. NADH + Dihydroxyacetone phosphate + Hydrogen Ion => NAD + Glycerol 3-phosphate; enzyme: Glycerol-3-phosphate dehydrogenase [NAD(+)], cytoplasmic (GPD1)
2. Heneicosanoyl-CoA + Glycerol 3-phosphate => Coenzyme A + LPA(21:0/0:0); enzyme: Glycerol-3-phosphate acyltransferase 1, mitochondrial (GPAM)
3. LPA(21:0/0:0) + Lauroyl-CoA => Coenzyme A + PA(21:0/12:0); enzyme: 1-acyl-sn-glycerol-3-phosphate acyltransferase alpha (AGPAT1)
4. Water + PA(21:0/12:0) => DG(21:0/12:0/0:0) + Phosphate; enzyme: Phosphatidate phosphatase LPIN1 (LPIN1)
5. DG(21:0/12:0/0:0) + Anteisopentadecanoyl-CoA => Coenzyme A + TG(21:0/12:0/a-15:0); enzyme: Diacylglycerol O-acyltransferase 1 (DGAT1)

Linked pathways:
Glycolysis via Dihydroxyacetone phosphate

References:
PMID 18238778, PMID 21873652, PMID 16214399, PMID 8944226, PMID 24549054, PMID 7772607, PMID 14702039, PMID 17974005